One subsystem of Prokaryote_Universal (emmamglass/reconstructor), a genome-scale metabolic model of an organism or community that the file does not name: 3 reactions.
The model file names no subsystems; reactions are grouped by the subsystem or pathway that their identifiers have in BiGG, VMH, KEGG or MetaCyc, so a group may be only a fragment of its pathway.

- 7alpha,12alpha-Dihydroxy-3-oxochol-4-enoate → H2O + 12alpha-Hydroxy-3-oxochola-4,6-dienoate in the cytosol. 7alpha,12alpha-dihydroxy-3-oxochol-4-enoate hydro-lyase (EC 4.2.1.106), no gene assigned.
- NAD + 12-alpha-hydroxy-3 oxochol-4-enoate ⇌ NADH + H+ + 12alpha-Hydroxy-3-oxochola-4,6-dienoate in the cytosol. rxn41554_c, no gene assigned.
- NAD + (5beta,12alpha)-12-hydroxy-3-oxocholan-24-oate ⇌ NADH + H+ + 12-alpha-hydroxy-3 oxochol-4-enoate in the cytosol. rxn43871_c, no gene assigned.

Subsystem: bile acid 7alpha-dehydroxylation